One subsystem of Path2Models BMID000000141198, a genome-scale metabolic model of Corynebacterium aurimucosum (strain ATCC 700975 / DSM 44827 / CN-1): 26 reactions and 32 genes.
The model assigns no subsystems; reactions are grouped by the KEGG pathway of their KEGG reaction, so a group may be only a fragment of its pathway. Arrows are two-way because the pipeline did not curate directions.

1. oxalosuccinate carboxy-lyase (2-oxoglutarate-forming), EC 1.1.1.41, 1.1.1.42, 4.1.1.-
   H(+) + oxalatosuccinate(3-) ⇌ CO(2) + 2-oxoglutarate  (intracellular)
   Genes: CAURI_RS02815 or MetaCyc_GMCS_1221_MONOMER
   KEGG R00268

2. Isocitrate:NAD+ oxidoreductase (decarboxylating), EC 1.1.1.286, 1.1.1.41
   NAD(+) + isocitrate(3-) ⇌ NADH(2-) + CO(2) + 2-oxoglutarate  (intracellular)
   Genes: CAURI_RS02815
   KEGG R00709

3. 2-oxoglutarate:ferredoxin oxidoreductase (decarboxylating), EC 1.2.7.3
   2 H(+) + CO(2) + 2 reduced ferredoxin + succinyl-CoA(5-) ⇌ CoA + 2 oxidized ferredoxin + 2-oxoglutarate  (intracellular)
   Genes: lpdA or CAURI_RS02885 or sucB
   KEGG R01197

4. R00621, EC 1.2.4.2
   2 H(+) + 2-oxoglutarate + Thiamine diphosphate ⇌ CO(2) + 3-Carboxy-1-hydroxypropyl-ThPP  (intracellular)
   Genes: lpdA or CAURI_RS02885 or sucB
   KEGG R00621

5. R03316, EC 1.2.4.2
   [Dihydrolipoyllysine-residue succinyltransferase] S-succinyldihydrolipoyllysine + Thiamine diphosphate ⇌ 3-Carboxy-1-hydroxypropyl-ThPP + Enzyme N6-(lipoyl)lysine  (intracellular)
   Genes: lpdA or CAURI_RS02885 or sucB
   KEGG R03316

6. R03270, EC 1.2.4.1
   H(+) + [Dihydrolipoyllysine-residue acetyltransferase] S-acetyldihydrolipoyllysine + Thiamine diphosphate ⇌ 2-Hydroxyethyl-ThPP + Enzyme N6-(lipoyl)lysine  (intracellular)
   Genes: aceE or lpdA or CAURI_RS02885
   KEGG R03270

7. pyruvate:thiamin diphosphate acetaldehydetransferase (decarboxylating), EC 1.2.4.1, 2.2.1.6, 4.1.1.1
   H(+) + H(+) + pyruvate + Thiamine diphosphate ⇌ CO(2) + 2-Hydroxyethyl-ThPP  (intracellular)
   Genes: aceE or CAURI_RS03460 or CAURI_RS05900 or ilvN or lpdA or CAURI_RS02885 or MetaCyc_GMCS_2341_MONOMER or MetaCyc_GMCS_1127_MONOMER
   KEGG R00014

8. GTP:oxaloacetate carboxy-lyase (adding GTP;phosphoenolpyruvate-forming), EC 4.1.1.32
   H(+) + oxaloacetate + GTP ⇌ CO(2) + GDP(2-) + phosphoenolpyruvate  (intracellular)
   Genes: CAURI_RS12335 or ppc or MetaCyc_GMCS_1905_MONOMER
   KEGG R00431

9. ITP:oxaloacetate carboxy-lyase (adding ITP; phosphoenolpyruvate-forming), EC 4.1.1.32, 4.1.1.49
   H(+) + CO(2) + phosphoenolpyruvate + IDP ⇌ ITP(3-) + oxaloacetate  (intracellular)
   Genes: CAURI_RS12335 or ppc
   KEGG R00726

10. Succinate:CoA ligase (IDP-forming), EC 6.2.1.4
   H(+) + phosphate + IDP + succinyl-CoA(5-) ⇌ CoA + succinate(2-) + ITP(3-)  (intracellular)
   Genes: sucD or sucC
   KEGG R00727

11. Succinate:CoA ligase (ADP-forming), EC 6.2.1.4, 6.2.1.5
   ADP + phosphate + succinyl-CoA(5-) ⇌ CoA + succinate(2-) + ATP  (intracellular)
   Genes: sucD or sucC
   KEGG R00405

12. Succinate:CoA ligase (GDP-forming), EC 6.2.1.4
   H(+) + CoA + succinate(2-) + GTP ⇌ GDP(2-) + phosphate + succinyl-CoA(5-)  (intracellular)
   Genes: sucD or sucC
   KEGG R00432

13. succinyl-CoA:enzyme N6-(dihydrolipoyl)lysine S-succinyltransferase, EC 2.3.1.61
   dihydrolipoylprotein + succinyl-CoA(5-) ⇌ CoA + [Dihydrolipoyllysine-residue succinyltransferase] S-succinyldihydrolipoyllysine  (intracellular)
   Genes: sucB or lpdA or CAURI_RS02885
   KEGG R02570

14. Succinate:ubiquinone oxidoreductase, EC 1.3.5.1
   succinate(2-) + Ubiquinone ⇌ Ubiquinol + fumarate(2-)  (intracellular)
   Genes: CAURI_RS01455 or CAURI_RS01460 or CAURI_RS01465
   KEGG R02164

15. (S)-malate hydro-lyase (fumarate-forming), EC 4.2.1.2
   H2O + fumarate(2-) ⇌ (S)-malate  (intracellular)
   Genes: CAURI_RS04950 or MetaCyc_GMCS_1799_MONOMER
   KEGG R01082

16. (S)-malate:NAD+ oxidoreductase, EC 1.1.1.299, 1.1.1.37, 1.1.1.38
   H(+) + NADH(2-) + oxaloacetate ⇌ NAD(+) + (S)-malate  (intracellular)
   Genes: CAURI_RS09800 or MetaCyc_GMCS_388_MONOMER
   KEGG R00342

17. enzyme N6-(dihydrolipoyl)lysine:NAD+ oxidoreductase, EC 1.8.1.4
   H(+) + NADH(2-) + Enzyme N6-(lipoyl)lysine ⇌ dihydrolipoylprotein + NAD(+)  (intracellular)
   Genes: lpdA or CAURI_RS02885 or sucB or aceE
   KEGG R07618

18. acetyl-CoA:enzyme N6-(dihydrolipoyl)lysine S-acetyltransferase, EC 2.3.1.12
   dihydrolipoylprotein + acetyl-CoA(4-) ⇌ CoA + [Dihydrolipoyllysine-residue acetyltransferase] S-acetyldihydrolipoyllysine  (intracellular)
   Genes: lpdA or CAURI_RS02885 or aceE
   KEGG R02569

19. acetyl-CoA:oxaloacetate C-acetyltransferase (thioester-hydrolysing), EC 2.3.3.1, 2.3.3.3, 4.1.3.7
   H2O + acetyl-CoA(4-) + oxaloacetate ⇌ H(+) + CoA + citrate  (intracellular)
   Genes: CAURI_RS02910 or CAURI_RS04065 or MetaCyc_GMCS_1202_MONOMER or MetaCyc_GMCS_2034_MONOMER
   KEGG R00351

20. citrate hydro-lyase (cis-aconitate-forming), EC 4.2.1.3, 4.2.1.4
   H2O + cis-aconitate(3-) ⇌ citrate  (intracellular)
   Genes: acnA or MetaCyc_GMCS_2292_MONOMER
   KEGG R01325

21. acetyl-CoA:oxaloacetate C-acetyltransferase [(pro-S)-carboxymethyl-forming, ADP-phosphorylating], EC 2.3.3.8, 4.1.3.6
   CoA + citrate + ATP ⇌ acetyl-CoA(4-) + oxaloacetate + ADP + phosphate  (intracellular)
   Genes: CAURI_RS02910 or CAURI_RS04065
   KEGG R00352

22. pyruvate:ferredoxin 2-oxidoreductase (CoA-acetylating), EC 1.2.7.-, 1.2.7.1
   H(+) + CO(2) + reduced ferredoxin + acetyl-CoA(4-) ⇌ CoA + oxidized ferredoxin + pyruvate  (intracellular)
   Genes: lpdA or CAURI_RS02885 or aceE or pflB
   KEGG R01196

23. Pyruvate:carbon-dioxide ligase (ADP-forming), EC 6.4.1.1
   pyruvate + ATP + bicarbonate ⇌ H(+) + oxaloacetate + ADP + phosphate  (intracellular)
   Genes: CAURI_RS02945 or MetaCyc_GMCS_2624_MONOMER
   KEGG R00344

24. ATP:oxaloacetate carboxy-lyase (transphosphorylating;phosphoenolpyruvate-forming), EC 4.1.1.49
   CO(2) + ADP + phosphoenolpyruvate ⇌ ATP + oxaloacetate  (intracellular)
   Genes: ppc or CAURI_RS12335
   KEGG R00341

25. Isocitrate:NADP+ oxidoreductase, EC 1.1.1.42
   H(+) + oxalatosuccinate(3-) + NADPH ⇌ NADP(+) + isocitrate(3-)  (intracellular)
   Genes: CAURI_RS02815
   KEGG R01899

26. isocitrate hydro-lyase (cis-aconitate-forming), EC 4.2.1.3
   H2O + cis-aconitate(3-) ⇌ isocitrate(3-)  (intracellular)
   Genes: acnA
   KEGG R01900

Subsystem: Citrate cycle (TCA cycle)